Exchange and demand reactions in an organism or community that the file does not name
Subsystem of AAA023J06_SEED_model (joshamilton/Hamilton_acI_2017), a genome-scale metabolic model of an organism or community that the file does not name. It holds 44 reactions.

Boundary reactions, extracellular_0, both ways: met-L-ala-L; L-Valine; Ala-Leu; Thyminose; Gly-Cys; Phosphate; Gly-Tyr; Sulfate; Spermidine; K+; Cys-Gly; ala-L-glu-L; Butyro-betaine; gly-asp-L; H2S2O3; Ala-His; Gly-Leu; D-Ribose; ala-L-asp-L; Ala-Gln; L-Isoleucine; NH3; BET; L-Leucine; Fe2+; Cl-; gly-glu-L; crotonobetaine; Gly-Gln; gly-asn-L; ARSENOBETAINE; L-alanylglycine; Gly-Met; Gly-Phe; Urea; Putrescine; ala-L-Thr-L; gly-pro-L; Mg; fe3; H2O; CO2; O2.
Boundary reactions, cytosol_0, both ways: Biomass.